16bestgem Ectocarpus sp7: inosine-5'-phosphate biosynthesis III
Organism: Ectocarpus
3 reactions and 7 genes.

reaction | equation | compartment | EC | gene rule | PMID
IMPCYCLOHYDROLASE-RXN: IMP 1,2-hydrolase (decyclizing) | IMP + H2O ⇌ 5-formamido-1-(5-phospho-D-ribosyl)-imidazole-4-carboxamide | cytosol | - | Ec_11_005390_1 | -
SAICARSYN-RXN: 1-(5-Phosphoribosyl)-5-amino-4-carboxyimidazole:L-aspartate ligase | ATP + 5-amino-1-(5-phospho-D-ribosyl)imidazole-4-carboxylate + L-aspartate → H+ + ADP + phosphate + 5'-phosphoribosyl-4-(N-succinocarboxamide)-5-aminoimidazole | cytosol | - | (Ec_10_003280_1) or (Ec_13_002940_1) or (Ec_10_003270_1) or (Ec_10_003280_1 and Ec_10_003270_1) | -
AICARSYN-RXN: 1-(5'-Phosphoribosyl)-5-amino-4-(N-succinocarboxamide)-imidazole | 5'-phosphoribosyl-4-(N-succinocarboxamide)-5-aminoimidazole → fumarate + 5-amino-1-(5-phospho-D-ribosyl)imidazole-4-carboxamide | cytosol | - | (Ec_12_002420_1) or (Ec_12_002415_1) or (Ec_11_002070_1) | -

Genes: Ec_12_002420_1, Ec_12_002415_1, Ec_11_002070_1, Ec_11_005390_1, Ec_10_003280_1, Ec_13_002940_1, Ec_10_003270_1